One subsystem of acIB-AMD-7 (celawson87/reverseEcology), a genome-scale metabolic model of an organism or community that the file does not name: 6 reactions and 1 gene.
The model file names no subsystems; reactions are grouped by the subsystem or pathway that their identifiers have in BiGG, VMH, KEGG or MetaCyc, so a group may be only a fragment of its pathway.

1. Lauroyl-CoA:acetyl-CoA C-acyltransferase, EC 2.3.1.16
   Acetyl-CoA + Lauroyl-CoA ⇌ CoA + 3-Oxotetradecanoyl-CoA  (cytosol)
   Genes: acIB-AMD-7_CDS_1566

2. Hexanoyl-CoA:acetyl-CoA C-acyltransferase, EC 2.3.1.16
   Acetyl-CoA + Hexanoyl-CoA ⇌ CoA + 3-Oxooctanoyl-CoA  (cytosol)
   Genes: acIB-AMD-7_CDS_1566

3. myristoyl-CoA:acetylCoA C-myristoyltransferase, EC 2.3.1.155, 2.3.1.16
   Acetyl-CoA + Myristoyl-CoA ⇌ CoA + 3-Oxopalmitoyl-CoA  (cytosol)
   Genes: acIB-AMD-7_CDS_1566

4. Acetyl-CoA:acetyl-CoA C-acetyltransferase, EC 2.3.1.16, 2.3.1.9
   Acetyl-CoA + Butyryl-CoA ⇌ CoA + 3-Oxohexanoyl-CoA  (cytosol)
   Genes: acIB-AMD-7_CDS_1566

5. Decanoyl-CoA:acetyl-CoA C-acyltransferase, EC 2.3.1.16
   Acetyl-CoA + Decanoyl-CoA ⇌ CoA + 3-Oxododecanoyl-CoA  (cytosol)
   Genes: acIB-AMD-7_CDS_1566

6. Octanoyl-CoA:acetyl-CoA C-acyltransferase, EC 2.3.1.16
   Acetyl-CoA + Octanoyl-CoA ⇌ CoA + 3-Oxodecanoyl-CoA  (cytosol)
   Genes: acIB-AMD-7_CDS_1566

Subsystem: Fatty acid elongation